One subsystem of Path2Models BMID000000142701, a genome-scale metabolic model of Listeria monocytogenes SLCC2376: 1 reaction and 2 genes.
The model assigns no subsystems; reactions are grouped by the KEGG pathway of their KEGG reaction, so a group may be only a fragment of its pathway. Arrows are two-way because the pipeline did not curate directions.

reaction | equation | compartment | EC | gene rule | PMID
R07671 | ascorbate + Protein N(pi)-phospho-L-histidine <=> Protein histidine + L-ascorbate-6-phosphate | intracellular | 2.7.1.69 | LMOSLCC2376_2546 or LMOSLCC2376_2547 | -

Genes: LMOSLCC2376_2546, LMOSLCC2376_2547

Subsystem: Ascorbate and aldarate metabolism